One subsystem of 553190.4 (emmamglass/PATHGENN), a genome-scale metabolic model of Gardnerella vaginalis 409-05: 11 reactions and 8 genes.
The model file names no subsystems; reactions are grouped by the subsystem or pathway that their identifiers have in BiGG, VMH, KEGG or MetaCyc, so a group may be only a fragment of its pathway.
Gene identifiers with a prefix, such as str:Sterm_2941, appear to be sequence matches in KEGG and can belong to other species.

reaction | equation | compartment | EC | gene rule | PMID
Gtp 8,9-Hydrolase | H2O + GTP -> Formamidopyrimidine nucleoside triphosphate + H+ | cytosol | 3.5.4.16 | str:Sterm_2941 | -
Formamidopyrimidine Nucleoside Triphosphate Amidohydrolase | H2O + Formamidopyrimidine nucleoside triphosphate <-> Formate + 2,5-Diaminopyrimidine nucleoside triphosphate + H+ | cytosol | 3.5.4.16 | str:Sterm_2941 | -
2,5-Diaminopyrimidine Nucleoside Triphosphate Mutase | 2,5-Diaminopyrimidine nucleoside triphosphate <-> 2,5-Diamino-6-(5'-triphosphoryl-3',4'-trihydroxy-2'-oxopentyl)- amino-4-oxopyrimidine | cytosol | 3.5.4.16 | str:Sterm_2941 | -
2-Amino-4-Hydroxy-6-(Erythro-1,2,3-Trihydroxypropyl) Dihydropteridine Triphosphate Hydrolase | 2,5-Diamino-6-(5'-triphosphoryl-3',4'-trihydroxy-2'-oxopentyl)- amino-4-oxopyrimidine -> 7,8-Dihydroneopterin 3'-triphosphate + H2O | cytosol | 3.5.4.16 | str:Sterm_2941 | -
Dihydroneopterin Aldolase | Dihydroneopterin <-> Glycolaldehyde + 6-hydroxymethyl dihydropterin | cytosol | 4.1.2.25 | gvg:HMPREF0421_20443 or xya:ET471_03330 | -
2-amino-4-hydroxy-6-hydroxymethyldihydropteridine diphosphokinase | 6-hydroxymethyl dihydropterin + ATP <-> 2-Amino-4-hydroxy-6-hydroxymethyl-7-8-dihydropteridinediphosphate + AMP + 2 H+ | cytosol | 2.7.6.3 | gva:HMPREF0424_0664 or gvg:HMPREF0421_20443 or xya:ET471_03330 | -
(2-amino-4-hydroxy-7,8-dihydropteridin-6-yl)methyl-diphosphate:4-aminobenzoate 2-amino-4-hydroxydihydropteridine-6-methenyltransferase | ABEE + 2-Amino-4-hydroxy-6-hydroxymethyl-7-8-dihydropteridinediphosphate -> PPi + Dihydropteroate | cytosol | 2.5.1.15 | gva:HMPREF0424_0665 | -
7,8-dihydrofolate synthetase | Dihydropteroate + ATP + L-Glutamate -> ADP + Phosphate + H+ + Dihydrofolate | cytosol | 6.3.2.12, 6.3.2.17 | gva:HMPREF0424_0464 | -
2-Amino-4-hydroxy-6-hydroxymethyl-7,8-dihydropteridine:4- | ABEE + 6-hydroxymethyl dihydropterin <-> H2O + Dihydropteroate | cytosol | 2.5.1.15 | gva:HMPREF0424_0665 | -
Molybdenum Cofactor Biosynthesis Protein 1 | H2O + GTP -> 8-amino-2,12,12-trihydroxy-4,4a,5a,6,9,10,11,11a,12,12a-decahydro-[1,3,2]dioxaphosphinino[4',5':5,6]pyrano[3,2-g]pteridine 2-oxide + PPi + H+ | cytosol | 4.1.99.18 | mtuh:I917_06110 | -
Aminodeoxychorismate Synthase | L-Glutamine + Chorismate <-> ADC + L-Glutamate | cytosol | 2.6.1.85 | roa:Pd630_LPD03332 | -

Subsystem: Folate biosynthesis